A KEGG organism pathway
Organism: Bifidobacterium longum subsp. infantis 157F (Prokaryotes > Bacteria > Actinomycetota > Bifidobacterium)
Derived from the reference map by orthology, which does not show that the pathway is active here.

## Reaction sequence 1
(1) L-Aspartate => 4-Phospho-L-aspartate. ATP + L-Aspartate <=> ADP + 4-Phospho-L-aspartate (R00480, EC 2.7.2.4). Catalysed by aspartate kinase: BLIF_0133.
(2) 4-Phospho-L-aspartate => L-Aspartate 4-semialdehyde. L-Aspartate 4-semialdehyde + Orthophosphate + NADP+ <=> 4-Phospho-L-aspartate + NADPH + H+ (R02291, EC 1.2.1.11). Catalysed by aspartate-semialdehyde dehydrogenase: BLIF_0135.
(3) L-Aspartate 4-semialdehyde <=> L-Homoserine. L-Homoserine + NAD+ <=> L-Aspartate 4-semialdehyde + NADH + H+ (R01773, EC 1.1.1.3). Catalysed by homoserine dehydrogenase: BLIF_1833. Alternatively: L-Homoserine + NADP+ <=> L-Aspartate 4-semialdehyde + NADPH + H+ (R01775, EC 1.1.1.3). Catalysed by homoserine dehydrogenase: BLIF_1833.
(4) L-Homoserine => O-Phospho-L-homoserine. ATP + L-Homoserine <=> ADP + O-Phospho-L-homoserine (R01771, EC 2.7.1.39). Catalysed by homoserine kinase: BLIF_1832.
(5) O-Phospho-L-homoserine => L-Threonine. O-Phospho-L-homoserine + H2O <=> L-Threonine + Orthophosphate (R01466, EC 4.2.3.1). Catalysed by threonine synthase: BLIF_0602.

## Reaction sequence 2
(1) 3-Phospho-D-glycerate <=> 3-Phosphonooxypyruvate. 3-Phospho-D-glycerate + NAD+ <=> 3-Phosphonooxypyruvate + NADH + H+ (R01513, EC 1.1.1.95). Catalysed by D-3-phosphoglycerate dehydrogenase / 2-oxoglutarate reductase: BLIF_1334.
(2) 3-Phosphonooxypyruvate <=> O-Phospho-L-serine. O-Phospho-L-serine + 2-Oxoglutarate <=> 3-Phosphonooxypyruvate + L-Glutamate (R04173, EC 2.6.1.52). Catalysed by phosphoserine aminotransferase: BLIF_1673.
(3) O-Phospho-L-serine => L-Serine. O-Phospho-L-serine + H2O <=> L-Serine + Orthophosphate (R00582, EC 3.1.3.3). Catalysed by phosphoserine phosphatase: BLIF_1516.

## Further reactions
- Glycine <=> L-Serine. 5,10-Methylenetetrahydrofolate + Glycine + H2O <=> Tetrahydrofolate + L-Serine (R00945, EC 2.1.2.1). Catalysed by glycine hydroxymethyltransferase: BLIF_0603.
- L-Serine => Pyruvate. L-Serine <=> Pyruvate + Ammonia (R00220, EC 4.3.1.17, 4.3.1.19). Catalysed by L-serine dehydratase: BLIF_0618; threonine dehydratase: BLIF_1935.
- L-Serine + L-Homocysteine => L-Cystathionine. L-Serine + L-Homocysteine <=> L-Cystathionine + H2O (R01290, EC 4.2.1.22). Catalysed by cystathionine beta-synthase: BLIF_0472.
- Dihydrolipoylprotein => Lipoylprotein. Dihydrolipoylprotein + NAD+ <=> Lipoylprotein + NADH + H+ (R03815, EC 1.8.1.4). Catalysed by dihydrolipoyl dehydrogenase: BLIF_0561.
- L-Threonine <=> Glycine. L-Threonine <=> Glycine + Acetaldehyde (R00751, EC 4.1.2.48). Catalysed by threonine aldolase: BLIF_0528.
- Glycine <=> L-Allothreonine. L-Allothreonine <=> Glycine + Acetaldehyde (R06171, EC 4.1.2.48). Catalysed by threonine aldolase: BLIF_0528.
- L-Threonine => 2-Oxobutanoate. L-Threonine <=> 2-Oxobutanoate + Ammonia (R00996, EC 4.3.1.19). Catalysed by threonine dehydratase: BLIF_1935.
- L-Serine => L-Cysteine. L-Serine + Hydrogen sulfide <=> L-Cysteine + H2O (R00891, EC 4.2.1.22). Catalysed by cystathionine beta-synthase: BLIF_0472.
- L-Serine => L-Tryptophan. L-Serine + Indoleglycerol phosphate <=> L-Tryptophan + D-Glyceraldehyde 3-phosphate + H2O (R02722, EC 4.2.1.20). Catalysed by tryptophan synthase alpha chain: BLIF_0993; tryptophan synthase beta chain: BLIF_0992.
- D-Glycerate => 2-Phospho-D-glycerate. D-Glycerate + ATP <=> 2-Phospho-D-glycerate + ADP (R08572, EC 2.7.1.165). Catalysed by glycerate 2-kinase: BLIF_0897.
- 2-Phospho-D-glycerate <=> 3-Phospho-D-glycerate (R01518, EC 5.4.2.11). Catalysed by 2,3-bisphosphoglycerate-dependent phosphoglycerate mutase: BLIF_1143, BLIF_1677.

## Other genes on the map
- BLIF_0405: glycine cleavage system H protein [K02437]

The pathway described above: Glycine, serine and threonine metabolism - Bifidobacterium longum subsp. infantis 157F
KEGG pathway blf00260
Class: Metabolism > Amino acid metabolism

Serine is derived from 3-phospho-D-glycerate, an intermediate of glycolysis, and glycine is derived from serine. Threonine is an essential amino acid, which animals cannot synthesize. In bacteria and plants, threonine is derived from aspartate.

## Modules complete in this genome
- Serine biosynthesis, glycerate-3P => serine (M00020)
- Threonine biosynthesis, aspartate => homoserine => threonine (M00018)
